Carbohydrate metabolism: Glyoxylate and dicarboxylate metabolism in an organism or community that the file does not name
Subsystem of iRJ1321_auto (svooss/iSO1949_N_oceanica-GEM), a genome-scale metabolic model of an organism or community that the file does not name. It holds 16 reactions and 34 genes.

reaction | equation | compartment | EC | gene rule | PMID
acetoacetyl-CoA reductase | H+ + Reduced nicotinamide adenine dinucleotide phosphate + beta-ketovaleryl-coa <=> NADP+ + (R)-3-hydroxyvaleryl-CoA | cytoplasm | 1.1.1.36 | Naga_100044g17 or Naga_100004g168 or Naga_100005g68 or Naga_101811g1 or Naga_102303g1 or Naga_102381g1 or Naga_102909g1 or Naga_103117g1 | -
acetoacetyl-CoA reductase | H+ + Reduced nicotinamide adenine dinucleotide phosphate + beta-ketovaleryl-coa <=> NADP+ + (R)-3-hydroxyvaleryl-CoA | chloroplast | 1.1.1.36 | Naga_100044g17 or Naga_100004g168 or Naga_100005g68 or Naga_101811g1 or Naga_102303g1 or Naga_102381g1 or Naga_102909g1 or Naga_103117g1 | -
Arylformamidase | H2O + N-Formyl-L-kynurenine => 3 H+ + Formate + L-Kynurenine | cytoplasm | 3.5.1.9 | Naga_100114g17 or Naga_100044g12 | -
glycolate dehydrogenase | NAD+ + Glycolate => H+ + Glyoxalate + Reduced nicotinamide adenine dinucleotide | mitochondrion | 1.1.99.14 | Naga_100082g16 | -
2-hydroxy-3-oxopropionate reductase | H+ + Reduced nicotinamide adenine dinucleotide + 2-Hydroxy-3-oxopropanoate <=> NAD+ + D-Glycerate | mitochondrion | 1.1.1.60 | Naga_100039g13 or Naga_100643g2 or Naga_100721g4 or Naga_100036g47 | -
D-Ribulose 1,5-bisphosphate oxygenase | Oxygen + D-Ribulose 1,5-bisphosphate => 2 H+ + D-Glycerate 3-phosphate + 2-Phosphoglycolate | chloroplast | 4.1.1.39 | Naga_1Chloroplast16 or Naga_1Chloroplast92 | -
phosphoglycolate phosphatase | H2O + 2-Phosphoglycolate => Orthophosphate + Glycolate | chloroplast | 3.1.3.18 | Naga_101026g1 or Naga_100401g1 or Naga_100202g8 or Naga_100038g11 or Naga_100006g87 or Naga_100017g58 or Naga_100022g30 or Naga_100013g7 | -
acetoacetyl-coa reductase | H+ + Reduced nicotinamide adenine dinucleotide phosphate + Acetoacetyl coenzyme A => NADP+ + (3R)-3-Hydroxybutanoyl-CoA | cytoplasm | 1.1.1.36 | Naga_100044g17 or Naga_100004g168 or Naga_100005g68 or Naga_101811g1 or Naga_102303g1 or Naga_102381g1 or Naga_102909g1 or Naga_103117g1 | -
3-hydroxybutyryl-coa dehydratase | (3R)-3-Hydroxybutanoyl-CoA => H2O + Crotonyl-CoA | cytoplasm | 4.2.1.55 | Naga_100006g36 | -
acetoacetyl-coa reductase | H+ + Reduced nicotinamide adenine dinucleotide phosphate + Acetoacetyl coenzyme A => NADP+ + (3R)-3-Hydroxybutanoyl-CoA | chloroplast | 1.1.1.36 | Naga_100044g17 or Naga_100004g168 or Naga_100005g68 or Naga_101811g1 or Naga_102303g1 or Naga_102381g1 or Naga_102909g1 or Naga_103117g1 | -
phosphoglycolate phosphatase | H2O + 2-Phosphoglycolate => Orthophosphate + Glycolate | cytoplasm | 3.1.3.18 | Naga_101026g1 or Naga_100401g1 or Naga_100202g8 or Naga_100038g11 or Naga_100006g87 or Naga_100017g58 or Naga_100022g30 or Naga_100013g7 | -
glycolate:oxygen 2-oxidoreductase | Oxygen + Glycolate => Glyoxalate + Hydrogen peroxide | cytoplasm | 1.1.3.15 | Naga_100003g174 or Naga_100082g16 | -
glyoxylate reductase (nadp+) | H+ + Glyoxalate + Reduced nicotinamide adenine dinucleotide phosphate => NADP+ + Glycolate | cytoplasm | 1.1.1.79 | Naga_100039g13 or Naga_100643g2 | -
isocitrate lyase | Isocitrate => Glyoxalate + Succinate | mitochondrion | 4.1.3.1 | Naga_100025g12 | -
2-oxoglutarate dehydrogenase E1 component | 2-Oxoglutarate + H+ + Lipoamide => CO2 + S-Succinyldihydrolipoamide | mitochondrion | 1.2.4.2 | Naga_101020g1 and Naga_101202g2 and Naga_100117g8 | -
2-oxoglutarate dehydrogenase E2 component | CoA + S-Succinyldihydrolipoamide => Succinyl coenzyme A + Dihydrolipoamide | mitochondrion | 2.3.1.61 | Naga_100594g3 or Naga_100165g9 or Naga_101270g1 | -

Genes: Naga_100039g13, Naga_100643g2, Naga_100721g4, Naga_100036g47, Naga_100044g17, Naga_100004g168, Naga_100005g68, Naga_101811g1, Naga_102303g1, Naga_102381g1, Naga_102909g1, Naga_103117g1, Naga_100114g17, Naga_100044g12, Naga_100003g174, Naga_100082g16, Naga_100006g36, Naga_1Chloroplast16, Naga_1Chloroplast92, Naga_101026g1, Naga_100401g1, Naga_100202g8, Naga_100038g11, Naga_100006g87, Naga_100017g58, Naga_100022g30, Naga_100013g7, Naga_100025g12, Naga_101020g1, Naga_101202g2, Naga_100117g8, Naga_100594g3, Naga_100165g9, Naga_101270g1